lane122s000522_shovill (franciscozorrilla/soil_auxo): Cofactor and Prosthetic Group Biosynthesis
Organism: an organism or community that the file does not name
98 reactions and 109 genes.
The model file names no subsystems; reactions are grouped by the subsystem or pathway that their identifiers have in BiGG, VMH, KEGG or MetaCyc, so a group may be only a fragment of its pathway.

reaction | equation | compartment | EC | gene rule | PMID
4-amino-4-deoxychorismate synthase | Chorismate + L-Glutamine => 4-amino-4-deoxychorismate + L-Glutamate | cytosol | 2.6.1.85 | contig00003_519 or (contig00022_42 and contig00022_43) | -
4-aminobenzoate synthase | 4-amino-4-deoxychorismate => 4-Aminobenzoate + H+ + Pyruvate | cytosol | 4.1.3.38 | contig00001_230 or contig00022_44 | -
Dihydropteroate synthase | 4-Aminobenzoate + 6-hydroxymethyl-dihydropterin pyrophosphate => Dihydropteroate + Diphosphate | cytosol | 2.5.1.15 | contig00022_45 | -
Dihydrofolate synthase | ATP + Dihydropteroate + L-Glutamate => ADP + 7,8-Dihydrofolate + H+ + Phosphate | cytosol | 6.3.2.12, 6.3.2.17 | contig00001_160 | -
Dihydrofolate reductase | 7,8-Dihydrofolate + H+ + NADPH <=> NADP+ + 5,6,7,8-Tetrahydrofolate | cytosol | 1.5.1.3 | contig00007_138 or contig00011_61 | -
1-deoxy-D-xylulose 5-phosphate synthase | Glyceraldehyde 3-phosphate + H+ + Pyruvate => CO2 + 1-deoxy-D-xylulose 5-phosphate | cytosol | 2.2.1.7 | contig00001_427 | -
1-deoxy-D-xylulose reductoisomerase | 1-deoxy-D-xylulose 5-phosphate + H+ + NADPH => 2-C-methyl-D-erythritol 4-phosphate + NADP+ | cytosol | 1.1.1.267 | contig00001_792 or contig00005_336 | -
2-C-methyl-D-erythritol 4-phosphate cytidylyltransferase | 2-C-methyl-D-erythritol 4-phosphate + CTP + H+ => 4-(cytidine 5'-diphospho)-2-C-methyl-D-erythritol + Diphosphate | cytosol | 2.7.7.60 | contig00018_65 | -
4-(cytidine 5'-diphospho)-2-C-methyl-D-erythritol kinase | 4-(cytidine 5'-diphospho)-2-C-methyl-D-erythritol + ATP => 2-phospho-4-(cytidine 5'-diphospho)-2-C-methyl-D-erythritol + ADP + H+ | cytosol | 2.7.1.148 | contig00022_18 | -
2-C-methyl-D-erythritol 2,4-cyclodiphosphate synthase | 2-phospho-4-(cytidine 5'-diphospho)-2-C-methyl-D-erythritol => 2-C-methyl-D-erythritol 2,4-cyclodiphosphate + CMP | cytosol | 4.6.1.12 | contig00018_64 | -
2C-methyl-D-erythritol 2,4 cyclodiphosphate dehydratase | 2-C-methyl-D-erythritol 2,4-cyclodiphosphate + NADH => 1-hydroxy-2-methyl-2-(E)-butenyl 4-diphosphate + H2O + NAD+ | cytosol | - | contig00001_327 | -
1-hydroxy-2-methyl-2-(E)-butenyl 4-diphosphate reductase (dmpp) | 1-hydroxy-2-methyl-2-(E)-butenyl 4-diphosphate + H+ + NADH => Dimethylallyl diphosphate + H2O + NAD+ | cytosol | 1.17.1.2 | contig00001_318 or contig00003_264 | -
Dimethylallyltranstransferase | Dimethylallyl diphosphate + Isopentenyl diphosphate => Geranyl diphosphate + Diphosphate | cytosol | 2.5.1.1 | contig00001_426 | -
Geranyltranstransferase | Geranyl diphosphate + Isopentenyl diphosphate => Farnesyl diphosphate + Diphosphate | cytosol | 2.5.1.10 | contig00001_426 | -
Octaprenyl pyrophosphate synthase | Farnesyl diphosphate + 5 Isopentenyl diphosphate => All-trans-Octaprenyl diphosphate + 5 Diphosphate | cytosol | 2.5.1.90 | - | -
Undecaprenyl diphosphate synthase | Farnesyl diphosphate + 8 Isopentenyl diphosphate + H+ => 8 Diphosphate + Undecaprenyl diphosphate | cytosol | 2.5.1.31 | - | -
Isopentenyl-diphosphate D-isomerase | Isopentenyl diphosphate <=> Dimethylallyl diphosphate | cytosol | 5.3.3.2 | contig00003_263 | -
1-hydroxy-2-methyl-2-(E)-butenyl 4-diphosphate reductase (ipdp) | 1-hydroxy-2-methyl-2-(E)-butenyl 4-diphosphate + H+ + NADH => H2O + Isopentenyl diphosphate + NAD+ | cytosol | 1.17.1.2 | contig00001_318 or contig00003_264 | -
Thiazole phosphate synthesis | ATP + L-Cysteine + 1-deoxy-D-xylulose 5-phosphate + L-Tyrosine => 4-Hydroxy-benzyl alcohol + 4-Methyl-5-(2-phosphoethyl)-thiazole + L-Alanine + AMP + CO2 + H2O + H+ + Diphosphate | cytosol | - | (contig00001_217 and contig00010_19) or (contig00004_437 and contig00005_73) or (contig00004_437 and contig00010_19) or (contig00001_217 and contig00004_437 and contig00010_19) | -
Thiamine-phosphate diphosphorylase | 2-Methyl-4-amino-5-hydroxymethylpyrimidine diphosphate + 4-Methyl-5-(2-phosphoethyl)-thiazole + H+ => Diphosphate + Thiamin monophosphate | cytosol | 2.5.1.3 | contig00004_441 or contig00012_97 | -
Thiamine-phosphate kinase | ATP + Thiamin monophosphate => ADP + Thiamine diphosphate | cytosol | 2.7.4.16 | contig00010_19 | -
Thiamin pyrophosphatase | H2O + Thiamine diphosphate => H+ + Phosphate + Thiamin monophosphate | cytosol | 3.6.1.-, 3.6.1.15 | contig00008_31 | -
8-amino-7-oxononanoate synthase | L-Alanine + H+ + Pimeloyl-CoA <=> 8-Amino-7-oxononanoate + CO2 + CoA | cytosol | 2.3.1.47 | contig00001_490 | -
Adenosylmethionine-8-amino-7-oxononanoate transaminase | 8-Amino-7-oxononanoate + S-Adenosyl-L-methionine <=> S-Adenosyl-4-methylthio-2-oxobutanoate + 7,8-Diaminononanoate | cytosol | 2.6.1.62 | contig00001_488 | -
Dethiobiotin synthase | ATP + CO2 + 7,8-Diaminononanoate => ADP + Dethiobiotin + 3 H+ + Phosphate | cytosol | 6.3.3.3 | contig00001_489 | -
Biotin synthase | Dethiobiotin + 2 Sulfur <=> Biotin + Hydrogen sulfide | cytosol | 2.8.1.6 | contig00001_298 | -
Gamma-glutamylcysteine synthetase | ATP + L-Cysteine + L-Glutamate => ADP + Gamma-L-Glutamyl-L-cysteine + H+ + Phosphate | cytosol | 6.3.2.2 | contig00016_24 | -
Glutathione synthetase | ATP + Gamma-L-Glutamyl-L-cysteine + Glycine => ADP + Reduced glutathione + H+ + Phosphate | cytosol | 6.3.2.3 | - | -
Formaldehyde glutathione ligase (spontaneous) | Formaldehyde + Reduced glutathione <=> Hydroxymethylglutathione | cytosol | 4.4.1.22 | none (spontaneous) | -
Formaldehyde dehydrogenase | Hydroxymethylglutathione + NAD+ <=> S-Formylglutathione + H+ + NADH | cytosol | 1.1.1.284 | contig00016_27 | -
S-Formylglutathione hydralase | S-Formylglutathione + H2O => Formate + Reduced glutathione + H+ | cytosol | 3.1.2.12 | contig00016_26 | -
Glutathione oxidoreductase | Oxidized glutathione + H+ + NADPH <=> 2 Reduced glutathione + NADP+ | cytosol | 1.8.1.7 | - | -
Glutamyl-tRNA synthetase | ATP + L-Glutamate + TRNA (Glu) => AMP + L-Glutamyl-tRNA(Glu) + Diphosphate | cytosol | 6.1.1.17, 6.1.1.24 | contig00018_63 | -
Glutamyl-tRNA reductase | L-Glutamyl-tRNA(Glu) + H+ + NADPH => L-Glutamate 1-semialdehyde + NADP+ + TRNA (Glu) | cytosol | 1.2.1.70 | contig00001_151 | -
Glutamate-1-semialdehyde aminotransferase | L-Glutamate 1-semialdehyde <=> 5-Amino-4-oxopentanoate | cytosol | 5.4.3.8 | contig00001_156 or contig00012_8 | -
Porphobilinogen synthase | 2 5-Amino-4-oxopentanoate => 2 H2O + H+ + Porphobilinogen | cytosol | 4.2.1.24 | contig00001_155 | -
Hydroxymethylbilane synthase | H2O + 4 Porphobilinogen => Hydroxymethylbilane + 4 Ammonium | cytosol | 2.5.1.61, 4.3.1.8 | contig00001_153 | -
Uroporphyrinogen-III synthase | Hydroxymethylbilane => H2O + Uroporphyrinogen III | cytosol | 4.2.1.75 | contig00001_154 | -
Uroporphyrinogen decarboxylase (uroporphyrinogen III) | 4 H+ + Uroporphyrinogen III => 4 CO2 + Coproporphyrinogen III | cytosol | 4.1.1.37 | contig00004_80 | -
Coproporphyrinogen oxidase (O2 required) | Coproporphyrinogen III + 2 H+ + O2 => 2 CO2 + 2 H2O + Protoporphyrinogen IX | cytosol | 1.3.3.3 | contig00001_291 or contig00004_302 | -
Protoporphyrinogen oxidase (aerobic) | 1.5 O2 + Protoporphyrinogen IX => 3 H2O + Protoporphyrin | cytosol | 1.3.3.4 | contig00004_78 or contig00009_171 | -
S-adenosylmethione:2-demthylmenaquinole methyltransferase (menaquinone 8) | 2-Demethylmenaquinol 8 + S-Adenosyl-L-methionine => S-Adenosyl-L-homocysteine + H+ + Menaquinol 8 | cytosol | 2.1.1.163 | contig00002_368 or contig00005_145 | -
5-amino-6-(5-phosphoribosylamino)uracil reductase | 5-Amino-6-(5'-phosphoribosylamino)uracil + H+ + NADPH => 5-Amino-6-(5'-phosphoribitylamino)uracil + NADP+ | cytosol | 1.1.1.193 | contig00001_498 | -
Pyrimidine phosphatase | 5-Amino-6-(5'-phosphoribitylamino)uracil + H2O => 4-(1-D-Ribitylamino)-5-aminouracil + Phosphate | cytosol | 3.1.3.-, 3.1.3.104 | - | -
Riboflavin synthase | 4-(1-D-Ribitylamino)-5-aminouracil + 3,4-dihydroxy-2-butanone 4-phosphate => 6,7-Dimethyl-8-(1-D-ribityl)lumazine + 2 H2O + Phosphate | cytosol | 2.5.1.78, 2.5.1.9 | contig00001_495 or (contig00001_495 and contig00001_497) | -
Riboflavin synthase | 2 6,7-Dimethyl-8-(1-D-ribityl)lumazine => 4-(1-D-Ribitylamino)-5-aminouracil + Riboflavin C17H20N4O6 | cytosol | 2.5.1.9 | contig00001_495 and contig00001_497 | -
Riboflavin kinase | ATP + Riboflavin C17H20N4O6 => ADP + FMN C17H19N4O9P + H+ | cytosol | 2.7.1.26 | contig00001_804 | -
FMN adenylyltransferase | ATP + FMN C17H19N4O9P + H+ => FAD + Diphosphate | cytosol | 2.7.7.2 | contig00001_804 | -
FMN reductase | FMN C17H19N4O9P + H+ + NADH => Reduced FMN + NAD+ | cytosol | 1.5.1.-, 1.5.1.36, 1.5.1.39, 1.5.1.41, 1.5.1.42 | - | -
Aspartate 1-decarboxylase | L-Aspartate + H+ => Beta-Alanine + CO2 | cytosol | 4.1.1.11, 4.1.1.15 | contig00002_639 or contig00003_220 | -
Pantothenate synthase | Beta-Alanine + ATP + (R)-Pantoate => AMP + H+ + (R)-Pantothenate + Diphosphate | cytosol | 6.3.2.1 | contig00003_221 | -
Pantothenate kinase | ATP + (R)-Pantothenate => D-4'-Phosphopantothenate + ADP + H+ | cytosol | 2.7.1.33 | contig00002_359 or contig00022_39 | -
Phosphopantothenate-cysteine ligase | D-4'-Phosphopantothenate + CTP + L-Cysteine => N-((R)-4-Phosphopantothenoyl)-L-cysteine + CMP + H+ + Diphosphate | cytosol | 6.3.2.5 | contig00002_338 or contig00002_5 | -
Phosphopantothenoylcysteine decarboxylase | N-((R)-4-Phosphopantothenoyl)-L-cysteine + H+ => CO2 + Pantetheine 4'-phosphate | cytosol | 4.1.1.36 | contig00001_744 or contig00002_338 or contig00002_5 | -
Pantetheine-phosphate adenylyltransferase | ATP + H+ + Pantetheine 4'-phosphate => Dephospho-CoA + Diphosphate | cytosol | 2.7.7.3 | contig00001_683 | -
Dephospho-CoA kinase | ATP + Dephospho-CoA => ADP + CoA + H+ | cytosol | 2.7.1.24 | contig00001_48 | -
L-aspartate oxidase | L-Aspartate + O2 => Hydrogen peroxide + H+ + Iminoaspartate | cytosol | 1.4.3.16 | contig00001_186 | -
Quinolinate synthase | Dihydroxyacetone phosphate + Iminoaspartate => 2 H2O + Phosphate + Quinolinate | cytosol | 2.5.1.72 | contig00001_188 | -
Nicotinate-nucleotide diphosphorylase (carboxylating) | 2 H+ + 5-Phospho-alpha-D-ribose 1-diphosphate + Quinolinate => CO2 + Nicotinate D-ribonucleotide + Diphosphate | cytosol | 2.4.2.19 | contig00001_187 | -
6-carboxyhexanoate-CoA ligase | ATP + CoA + Pimelate => AMP + Pimeloyl-CoA + Diphosphate | cytosol | 6.2.1.14 | - | -
3,4-Dihydroxy-2-butanone-4-phosphate synthase | D-Ribulose 5-phosphate => 3,4-dihydroxy-2-butanone 4-phosphate + Formate | cytosol | 4.1.99.12 | contig00001_496 | -
Glutathione hydralase (periplasmic) | Reduced glutathione + H2O => Cys Gly + L-Glutamate | periplasm | 3.4.19.13 | - | -
GTP cyclohydrolase I | GTP + H2O => 2-Amino-4-hydroxy-6-(erythro-1,2,3-trihydroxypropyl)dihydropteridine triphosphate + Formate + H+ | cytosol | 3.5.4.16 | contig00003_250 | -
Dihydroneopterin triphosphate pyrophosphatase | 2-Amino-4-hydroxy-6-(erythro-1,2,3-trihydroxypropyl)dihydropteridine triphosphate + H2O => Dihydroneopterin monophosphate + H+ + Diphosphate | cytosol | 3.6.1.67 | contig00002_315 or contig00002_597 or contig00004_164 or contig00005_170 or contig00007_3 or contig00010_166 | -
Dihydroneopterin monophosphate dephosphorylase | Dihydroneopterin monophosphate + H2O => Dihydroneopterin + Phosphate | cytosol | 3.6.1.- | contig00002_315 or contig00012_159 | -
Dihydroneopterin aldolase reversible | Dihydroneopterin <=> 6-hydroxymethyl dihydropterin + Glycolaldehyde | cytosol | 4.1.2.25 | contig00005_311 | -
GTP diphosphokinase | ATP + GTP => AMP + Guanosine 3'-diphosphate 5'-triphosphate + H+ | cytosol | 2.7.6.5 | contig00001_208 | -
Guanosine 3'-diphosphate 5'-triphosphate 3'-diphosphatase | Guanosine 3'-diphosphate 5'-triphosphate + H2O => GTP + Diphosphate | cytosol | 3.1.7.2 | - | -
Hydroxyethylthiazole kinase | 4-Methyl-5-(2-hydroxyethyl)-thiazole + ATP => 4-Methyl-5-(2-phosphoethyl)-thiazole + ADP + H+ | cytosol | 2.7.1.50 | contig00012_98 | -
Hydroxymethylpyrimidine kinase (ATP) | 4-Amino-5-hydroxymethyl-2-methylpyrimidine + ATP => 4-Amino-2-methyl-5-phosphomethylpyrimidine + ADP + H+ | cytosol | 2.7.1.49 | contig00004_436 or contig00014_51 | -
Phosphomethylpyrimidine kinase | 4-Amino-2-methyl-5-phosphomethylpyrimidine + ATP => 2-Methyl-4-amino-5-hydroxymethylpyrimidine diphosphate + ADP | cytosol | 2.7.4.7 | contig00004_436 or contig00014_51 | -
2-Methyl-4-amino-5-hydroxymethylpyrimidine diphosphatase | 2-Methyl-4-amino-5-hydroxymethylpyrimidine diphosphate + H2O => 4-Amino-2-methyl-5-phosphomethylpyrimidine + H+ + Phosphate | cytosol | - | contig00004_305 or contig00008_31 | -
Isochorismate synthase | Chorismate <=> Isochorismate | cytosol | 5.4.4.2 | contig00011_167 or contig00023_4 | -
Isochorismatase | H2O + Isochorismate => 2,3-Dihydro-2,3-dihydroxybenzoate + Pyruvate | cytosol | 3.3.2.1 | contig00011_169 or contig00026_10 | -
2,3-dihydro-2,3-dihydroxybenzoate dehydrogenase | 2,3-Dihydro-2,3-dihydroxybenzoate + NAD+ <=> 2,3-Dihydroxybenzoate + H+ + NADH | cytosol | 1.3.1.28 | contig00011_166 | -
2,3-dihydroxybenzoate adenylate synthase | 2,3-Dihydroxybenzoate + ATP + H+ => (2,3-Dihydroxybenzoyl)adenylate + Diphosphate | cytosol | 2.7.7.58 | contig00011_168 | -
Enterochelin synthase | 3 (2,3-Dihydroxybenzoyl)adenylate + 3 L-seryl-AMP => 6 AMP + Enterochelin + 10 H+ | cytosol | - | - | -
Lipoate-ATP adenylate transferase | ATP + Lipoate + H+ => Lipoyl-AMP + Diphosphate | cytosol | 2.7.7.63, 6.3.1.20 | contig00004_62 | -
Lipoyl-adenylate protein ligase | Lipoyl-AMP => AMP + Lipoate (protein bound) | cytosol | - | contig00004_62 | -
3-methyl-2-oxobutanoate hydroxymethyltransferase | 3-Methyl-2-oxobutanoate + H2O + 5,10-Methylenetetrahydrofolate => 2-Dehydropantoate + 5,6,7,8-Tetrahydrofolate | cytosol | 2.1.2.11 | contig00003_222 | -
2-dehydropantoate 2-reductase | 2-Dehydropantoate + H+ + NADPH => NADP+ + (R)-Pantoate | cytosol | 1.1.1.169 | contig00001_692 or contig00003_360 or contig00006_59 | -
NAD diphosphatase | H2O + NAD+ => AMP + 2 H+ + NMN | cytosol | 3.6.1.22, 3.6.1.9 | contig00005_343 or contig00012_169 | -
Nicotinamide-nucleotide adenylyltransferase | ATP + H+ + NMN => NAD+ + Diphosphate | cytosol | 2.7.7.1, 2.7.7.18 | contig00001_252 or contig00001_276 | -
NAD kinase | ATP + NAD+ => ADP + H+ + NADP+ | cytosol | 2.7.1.23 | contig00003_554 | -
NAD nucleosidase | H2O + NAD+ => ADPribose + H+ + Nicotinamide | cytosol | 3.2.2.5, 3.2.2.6, 3.5.1.- | - | -
Nicotinamidase | H2O + Nicotinamide => Nicotinate + Ammonium | cytosol | 3.5.1.19 | contig00002_383 or contig00003_177 or contig00011_82 or contig00012_165 or contig00026_10 | -
NAD synthase (nh3) | ATP + Deamino-NAD+ + Ammonium => AMP + H+ + NAD+ + Diphosphate | cytosol | 6.3.1.5, 6.3.5.1 | contig00006_182 | -
PDBL_4 | Dihydroxyacetone phosphate + L-Glutamine + Alpha-D-Ribose 5-phosphate => L-Glutamate + 3 H2O + H+ + Phosphate + Pyridoxal 5'-phosphate | cytosol | - | - | -
Pyridoxal 5-phosphate phosphatase | H2O + Pyridoxal 5'-phosphate => Phosphate + Pyridoxal | cytosol | 3.1.3.74 | contig00002_552 or contig00003_587 or contig00004_305 or contig00014_34 | -
Pyridoxal kinase | ATP + Pyridoxal => ADP + H+ + Pyridoxal 5'-phosphate | cytosol | 2.7.1.35 | - | -
Ribosylnicotinamide kinase | ATP + N Ribosylnicotinamide => ADP + H+ + NMN | cytosol | 2.7.1.22 | contig00001_252 | -
(L-seryl)adenylate synthase | ATP + H+ + L-Serine <=> Diphosphate + L-seryl-AMP | cytosol | - | contig00021_13 | -
O-succinylbenzoate-CoA synthase | 2-Succinyl-6-hydroxy-2,4-cyclohexadiene-1-carboxylate => H2O + O-Succinylbenzoate | cytosol | 4.2.1.113 | contig00010_233 | -
O-succinylbenzoate-CoA ligase | ATP + CoA + O-Succinylbenzoate => AMP + Diphosphate + O-Succinylbenzoyl-CoA | cytosol | 6.2.1.26 | contig00010_234 | -
Naphthoate synthase | O-Succinylbenzoyl-CoA => CoA + 1,4-Dihydroxy-2-naphthoate | cytosol | 4.1.3.36 | contig00023_1 | -
Iron-sulfur cluster damage (peroxide, spontaneous) | 2 [4Fe-4S] iron-sulfur cluster + Hydrogen peroxide + 2 H+ => 2 [3Fe-4S] damaged iron-sulfur cluster + 2 Iron (Fe3+) + 2 H2O | cytosol | - | none (spontaneous) | -
Iron-sulfur cluster repair | [3Fe-4S] damaged iron-sulfur cluster + Fe2+ => [4Fe-4S] iron-sulfur cluster | cytosol | - | contig00011_2 | -
Iron-sulfur cluster damage (nitrous oxide, spontaneous) | 2 [4Fe-4S] iron-sulfur cluster + 2 H+ + 2 Nitric oxide => 2 [3Fe-4S] damaged iron-sulfur cluster + 2 Iron (Fe3+) + H2O + Nitrous oxide | cytosol | - | none (spontaneous) | -

Genes: contig00004_305, contig00008_31, contig00001_230, contig00022_44, contig00003_519, contig00022_42, contig00022_43, contig00001_488, contig00002_368, contig00005_145, contig00001_490, contig00001_498, contig00002_639, contig00003_220, contig00001_186, contig00001_298, contig00022_18, contig00001_291, contig00004_302, contig00001_496, contig00001_489, contig00011_166, contig00011_168, contig00007_138, contig00011_61, contig00001_160, contig00005_311, contig00022_45, contig00001_426, contig00001_318, contig00003_264, contig00002_315, contig00012_159, contig00002_597, contig00004_164, contig00005_170, contig00007_3, contig00010_166, contig00001_48, contig00001_692, contig00003_360, contig00006_59, contig00001_792, contig00005_336, contig00001_427, contig00016_27, contig00011_2, contig00001_804, contig00001_156, contig00012_8, contig00016_24, contig00001_151, contig00018_63, contig00003_250, contig00001_208, contig00012_98, contig00001_153, contig00004_436, contig00014_51, contig00011_167, contig00023_4, contig00011_169, contig00026_10, contig00003_263, contig00004_62, contig00001_327, contig00018_64, contig00018_65, contig00003_222, contig00005_343, contig00012_169, contig00003_554, contig00006_182, contig00001_252, contig00001_276, contig00002_383, contig00003_177, contig00011_82, contig00012_165, contig00001_187, contig00023_1, contig00003_221, contig00002_359, contig00022_39, contig00001_155, contig00001_744, contig00002_338, contig00002_5, contig00004_78, contig00009_171, contig00001_683, contig00002_552, contig00003_587, contig00014_34, contig00001_188, contig00001_495, contig00001_497, contig00021_13, contig00016_26, contig00010_234, contig00010_233, contig00001_217, contig00010_19, contig00004_437, contig00005_73, contig00004_441, contig00012_97, contig00001_154, contig00004_80